Reactions with no subsystem in an organism or community that the file does not name
Subsystem of iJO1366 (zakandrewking/escher), a genome-scale metabolic model of an organism or community that the file does not name. It holds 10 reactions.

1. Ec_biomass_iJO1366_core_53p95M
   0.09158 L-Cysteine [cytosol] + 0.144104 UTP [cytosol] + 0.000223 Pyridoxal 5'-phosphate [cytosol] + 7e-06 Molybdate [cytosol] + 0.02106 Phosphatidylethanolamine (dihexadec-9enoyl, n-C16:1) [periplasm] + 0.006715 Fe2+ [cytosol] + 0.094738 L-Histidine [cytosol] + 0.26316 L-Glutamate [cytosol] + 0.137896 L-Tyrosine [cytosol] + 0.000323 Nickel [cytosol] + 48.6015 H2O [cytosol] + 0.045946 Phosphatidylethanolamine (dihexadecanoyl, n-C16:0) [periplasm] + 5.5e-05 Undecaprenyl diphosphate [cytosol] + 0.000223 Thiamine diphosphate [cytosol] + 0.295792 L-Arginine [cytosol] + 0.00026 [4Fe-4S] iron-sulfur cluster [cytosol] + 0.133508 CTP [cytosol] + 0.000341 Zinc [cytosol] + 0.008675 Magnesium [cytosol] + 0.056843 L-Tryptophan [cytosol] + 0.000223 Riboflavin [cytosol] + 2.5e-05 Co2+ [cytosol] + 54.1248 ATP [cytosol] + 0.013894 Two disacharide linked murein units, pentapeptide crosslinked tetrapeptide (A2pm->D-ala) (middle of chain) [periplasm] + 0.026166 DATP [cytosol] + 0.000691 Manganese [cytosol] + 0.221055 L-Proline [cytosol] + 2.6e-05 [2Fe-2S] iron-sulfur cluster [cytosol] + 0.017868 Phosphatidylethanolamine (dihexadecanoyl, n-C16:0) [cytosol] + 0.004338 Sulfate [cytosol] + 0.215792 L-Serine [cytosol] + 0.027017 DGTP [cytosol] + 0.000576 CoA [cytosol] + 0.000223 5,6,7,8-Tetrahydrofolate [cytosol] + 0.253687 L-Threonine [cytosol] + 0.423162 L-Valine [cytosol] + 0.612638 Glycine [cytosol] + 0.000122 Bis-molybdopterin guanine dinucleotide [cytosol] + 0.450531 L-Leucine [cytosol] + 0.343161 L-Lysine [cytosol] + 0.001831 NAD+ [cytosol] + 0.185265 L-Phenylalanine [cytosol] + 0.513689 L-Alanine [cytosol] + 0.290529 L-Isoleucine [cytosol] + 0.005205 Calcium [cytosol] + 0.000447 NADP+ [cytosol] + 0.153686 L-Methionine [cytosol] + 0.005205 Chloride [cytosol] + 0.000223 S-Adenosyl-L-methionine [cytosol] + 0.026166 DTTP [cytosol] + 0.013013 Ammonium [cytosol] + 0.26316 L-Glutamine [cytosol] + 0.000709 Copper [cytosol] + 2e-06 Biotin [cytosol] + 0.000223 2-Octaprenyl-6-hydroxyphenol [cytosol] + 0.000223 5,10-Methylenetetrahydrofolate [cytosol] + 0.007808 Iron (Fe3+) [cytosol] + 0.241055 L-Aspartate [cytosol] + 0.241055 L-Asparagine [cytosol] + 0.000223 Protoheme [cytosol] + 0.027017 DCTP [cytosol] + 0.000223 Siroheme [cytosol] + 0.215096 GTP [cytosol] + 0.019456 KDO(2)-lipid IV(A) [extracellular space] + 0.054154 Phosphatidylethanolamine (dihexadec-9enoyl, n-C16:1) [cytosol] + 0.195193 Potassium [cytosol] + 0.000223 10-Formyltetrahydrofolate [cytosol] + 0.000223 FAD [cytosol] => 53.95 ADP [cytosol] + 0.773903 Diphosphate [cytosol] + 53.9457 Phosphate [cytosol] + 53.95 H+ [cytosol]

2. DsbC:glutathione thiotransferase
   Protein disulfide isomerase II (oxidized) + 2 Reduced glutathione => Protein disulfide isomerase II (reduced) + Oxidized glutathione  (periplasm)

3. DsbD reductase
   Fused thiol:disulfide interchange protein (oxidized) + Reduced thioredoxin => Oxidized thioredoxin + Fused thiol:disulfide interchange protein (reduced)  (cytosol)

4. DsbG:glutathione thiotransferase
   Periplasmic disulfide isomerase/thiol-disulphide oxidase (oxidized) + 2 Reduced glutathione => Oxidized glutathione + Periplasmic disulfide isomerase/thiol-disulphide oxidase (reduced)  (periplasm)

5. Glutaredoxin reductase, EC 1.8.4.2
   Glutaredoxin (oxidized) + 2 Reduced glutathione => Glutaredoxin (reduced) + Oxidized glutathione  (cytosol)

6. L__LACD2
   L-Lactate + Ubiquinone-8 => Ubiquinol-8 + Pyruvate  (cytosol)

7. L__LACD3
   L-Lactate + Menaquinone 8 => Pyruvate + Menaquinol 8  (cytosol)

8. Ec_biomass_iJO1366_WT_53p95M
   0.000223 Pyridoxal 5'-phosphate [cytosol] + 2.4e-05 Co2+ [cytosol] + 0.007428 Iron (Fe3+) [cytosol] + 7e-06 Molybdopterin cytosine dinucleotide [cytosol] + 0.000223 Heme O [cytosol] + 0.000223 Riboflavin [cytosol] + 0.006744 Spermidine [cytosol] + 0.024805 DATP [cytosol] + 0.209684 L-Serine [cytosol] + 0.246506 L-Threonine [cytosol] + 0.000605 Two disacharide linked murein units, tripeptide crosslinked tetrapeptide (A2pm->D-ala) (middle of chain) [periplasm] + 0.000223 Enterochelin [cytosol] + 0.499149 L-Alanine [cytosol] + 0.000223 2-Demethylmenaquinol 8 [cytosol] + 0.149336 L-Methionine [cytosol] + 0.004952 Chloride [cytosol] + 0.255712 L-Glutamine [cytosol] + 0.000674 Copper [cytosol] + 0.000112 NADP+ [cytosol] + 0.092056 L-Histidine [cytosol] + 0.000673 Three disacharide linked murein units (tetrapeptide crosslinked tetrapeptide (A2pm->D-ala) & tetrapeptide corsslinked tetrapeptide (A2pm->D-ala)) (middle of chain) [periplasm] + 0.000223 FAD [cytosol] + 0.003805 Phosphatidylglycerol (dihexadec-9-enoyl, n-C16:1) [periplasm] + 0.024732 Phosphatidylethanolamine (dihexadec-9enoyl, n-C16:1) [periplasm] + 0.282306 L-Isoleucine [cytosol] + 0.000307 Nickel [cytosol] + 0.004439 Phosphatidylglycerol (dihexadec-9-enoyl, n-C16:1) [cytosol] + 0.009618 Phosphatidylethanolamine (dihexadec-9enoyl, n-C16:1) [cytosol] + 0.000223 Thiamine diphosphate [cytosol] + 0.000223 Reduced glutathione [cytosol] + 0.008253 Magnesium [cytosol] + 0.000223 Menaquinol 8 [cytosol] + 0.411184 L-Valine [cytosol] + 54.12 ATP [cytosol] + 0.000658 Manganese [cytosol] + 2.5e-05 [2Fe-2S] iron-sulfur cluster [cytosol] + 0.004126 Sulfate [cytosol] + 0.000168 CoA [cytosol] + 0.000223 5,6,7,8-Tetrahydrofolate [cytosol] + 0.000279 Acetyl-CoA [cytosol] + 4.5e-05 NADH [cytosol] + 0.005448 Two disacharide linked murein units, tetrapeptide corsslinked tetrapeptide (A2pm->D-ala) (middle of chain) [periplasm] + 0.000223 5-Methyltetrahydrofolate [cytosol] + 0.000223 S-Adenosyl-L-methionine [cytosol] + 0.012379 Ammonium [cytosol] + 3e-06 Lipoate (protein bound) [cytosol] + 2e-06 Biotin [cytosol] + 0.000223 5,10-Methylenetetrahydrofolate [cytosol] + 0.000223 Ubiquinol-8 [cytosol] + 0.209121 GTP [cytosol] + 0.008151 Core oligosaccharide lipid A [extracellular space] + 0.03327 Putrescine [cytosol] + 0.00118 Cardiolipin (tetraoctadec-11-enoyl, n-C18:1) [periplasm] + 0.088988 L-Cysteine [cytosol] + 0.140101 UTP [cytosol] + 7e-06 Molybdate [cytosol] + 0.004892 Phosphatidylglycerol (dihexadecanoyl, n-C16:0) [periplasm] + 0.255712 L-Glutamate [cytosol] + 0.031798 Phosphatidylethanolamine (dihexadecanoyl, n-C16:0) [periplasm] + 0.000248 [4Fe-4S] iron-sulfur cluster [cytosol] + 0.005707 Phosphatidylglycerol (dihexadecanoyl, n-C16:0) [cytosol] + 0.012366 Phosphatidylethanolamine (dihexadecanoyl, n-C16:0) [cytosol] + 0.002288 Phosphatidylglycerol (dioctadec-11-enoyl, n-C18:1) [cytosol] + 0.214798 L-Proline [cytosol] + 0.00229 Cardiolipin (tetrahexadec-9-enoyl, n-C16:1) [periplasm] + 0.001787 NAD+ [cytosol] + 0.595297 Glycine [cytosol] + 0.004952 Calcium [cytosol] + 7e-06 Molybdopterin guanine dinucleotide [cytosol] + 0.180021 L-Phenylalanine [cytosol] + 0.133993 L-Tyrosine [cytosol] + 0.005381 Two linked disacharide tetrapeptide murein units (uncrosslinked, middle of chain) [periplasm] + 0.001345 Two linked disacharide tripeptide murein units (uncrosslinked, middle of chain) [periplasm] + 0.000335 NADPH [cytosol] + 0.234232 L-Asparagine [cytosol] + 0.18569 Potassium [cytosol] + 48.7529 H2O [cytosol] + 0.006388 Fe2+ [cytosol] + 0.012747 Phosphatidylethanolamine (dioctadec-11-enoyl, n-C18:1) [periplasm] + 5.5e-05 Undecaprenyl diphosphate [cytosol] + 0.129799 CTP [cytosol] + 0.000223 Chorismate [cytosol] + 0.28742 L-Arginine [cytosol] + 0.004957 Phosphatidylethanolamine (dioctadec-11-enoyl, n-C18:1) [cytosol] + 0.000324 Zinc [cytosol] + 0.055234 L-Tryptophan [cytosol] + 3.1e-05 Malonyl CoA [cytosol] + 0.002944 Cardiolipin (tetrahexadecanoyl, n-C16:0) [periplasm] + 0.025612 DGTP [cytosol] + 0.000116 Bis-molybdopterin guanine dinucleotide [cytosol] + 0.437778 L-Leucine [cytosol] + 0.333448 L-Lysine [cytosol] + 0.000223 Adenosylcobalamin [cytosol] + 0.001961 Phosphatidylglycerol (dioctadec-11-enoyl, n-C18:1) [periplasm] + 0.154187 Glycogen [cytosol] + 0.024805 DTTP [cytosol] + 0.234232 L-Aspartate [cytosol] + 9.8e-05 Succinyl-CoA [cytosol] + 0.000223 Protoheme [cytosol] + 0.025612 DCTP [cytosol] + 0.000223 Siroheme [cytosol] + 0.000223 10-Formyltetrahydrofolate [cytosol] => 0.749831 Diphosphate [cytosol] + 53.9459 Phosphate [cytosol] + 53.95 H+ [cytosol] + 53.95 ADP [cytosol]

9. Phosphonate hydrogenase (periplasm)
   H2O + Phosphonate => Phosphate + Hydrogen  (periplasm)

10. Superoxide dismutase, EC 1.15.1.1
   2 Superoxide anion + 2 H+ => O2 + Hydrogen peroxide  (periplasm) Closed in the default model.